De Novo Triacylglycerol Biosynthesis TG(i-24:0/a-13:0/18:0) (SMP0042834, PW043738)

Organism: Homo sapiens
Category: Metabolite Pathway / Metabolic

Steps:
1. NADH + Dihydroxyacetone phosphate + Hydrogen Ion => NAD + Glycerol 3-phosphate; enzyme: Glycerol-3-phosphate dehydrogenase [NAD(+)], cytoplasmic (GPD1)
2. Isotetracosanoyl-CoA + Glycerol 3-phosphate => Coenzyme A + LPA(i-24:0/0:0); enzyme: Glycerol-3-phosphate acyltransferase 1, mitochondrial (GPAM)
3. Anteisotridecanoyl-CoA + LPA(i-24:0/0:0) => Coenzyme A + PA(i-24:0/a-13:0); enzyme: 1-acyl-sn-glycerol-3-phosphate acyltransferase alpha (AGPAT1)
4. Water + PA(i-24:0/a-13:0) => DG(i-24:0/a-13:0/0:0) + Phosphate; enzyme: Phosphatidate phosphatase LPIN1 (LPIN1)
5. Stearoyl-CoA + DG(i-24:0/a-13:0/0:0) => Coenzyme A + TG(i-24:0/a-13:0/18:0); enzyme: Diacylglycerol O-acyltransferase 1 (DGAT1)

Linked pathways:
Glycolysis via Dihydroxyacetone phosphate

Proteins:
Glycerol-3-phosphate acyltransferase 1, mitochondrial (GPAM, Q9HCL2); Glycerol-3-phosphate dehydrogenase [NAD(+)], cytoplasmic (GPD1, P21695); 1-acyl-sn-glycerol-3-phosphate acyltransferase alpha (AGPAT1, Q99943); Diacylglycerol O-acyltransferase 1 (DGAT1, O75907); Phosphatidate phosphatase LPIN1 (LPIN1, Q14693)

Metabolites:
Anteisotridecanoyl-CoA; Coenzyme A; DG(i-24:0/a-13:0/0:0); Dihydroxyacetone phosphate; Glycerol 3-phosphate; Hydrogen Ion; Isotetracosanoyl-CoA; LPA(i-24:0/0:0); NAD; NADH; PA(i-24:0/a-13:0); Phosphate; Stearoyl-CoA; TG(i-24:0/a-13:0/18:0); Water

Summary:
A triglyceride (TG, triacylglycerol, TAG, or triacylglyceride) is an ester derived from glycerol and three fatty acids. Triglycerides are the main constituents of body fat in humans and other animals, as well as vegetable fat. They are also present in the blood to enable the bidirectional transference of adipose fat and blood glucose from the liver, and are a major component of human skin oils. (Wikipedia) De novo biosynthesis of triglycerides is also known as the phosphatidic acid pathway, and it is mainly associated with the liver and adipose tissue. All membrane-localized enzymes are coloured dark green in the image. First, dihydroxyacetone phosphate (or glycerone phosphate) from glycolysis is used by the cytosolic enzyme glycerol-3-phosphate dehydrogenase [NAD(+)] to synthesize sn-glycerol 3-phosphate. Second, the mitochondrial outer membrane enzyme glycerol-3-phosphate acyltransferase esterifies an acyl-group to the sn-1 position of sn-glycerol 3-phosphate to form 1-acyl-sn-glycerol 3-phosphate (lysophosphatidic acid or LPA). The next three steps are localized to the endoplasmic reticulum membrane. The enzyme 1-acyl-sn-glycerol-3-phosphate acyltransferase converts LPA into phosphatidic acid (1,2-diacyl-sn-glycerol 3-phosphate) by esterifying an acyl-group to the sn-2 position of the glycerol backbone. Next, magnesium-dependent phosphatidate phosphatase catalyzes the conversion of phosphatidic acid into diacylglycerol. Last, the enzyme diacylglycerol O-acyltransferase synthesizes triacylglycerol from diacylglycerol and a fatty acyl-CoA.

References:
PMID 18238778, PMID 21873652, PMID 16214399, PMID 8944226, PMID 24549054, PMID 7772607, PMID 14702039, PMID 17974005